One subsystem of AGORA2 Lactobacillus buchneri ATCC 11577, a genome-scale metabolic model of Lactobacillus buchneri ATCC 11577, version 2.01: 9 reactions and 16 genes.
Reactions are grouped by the subsystem they have in other AGORA2 strains.

1. Alanine glyoxylate aminotransferase (irreversible), EC 2.6.1.44
   L-alanine + glyoxylate => Glycine + Pyruvate  (cytoplasm)
   Genes: 525318.3.peg.1654

2. Alanine Racemase, EC 5.1.1.1
   L-alanine <=> D-alanine  (cytoplasm)
   Genes: 525318.3.2671.peg

3. D-alanine--D-alanine ligase (EC 6.3.2.4)
   2 D-alanine + ATP => ADP + D-Alanyl-D-alanine + H+ + phosphate  (cytoplasm)
   Genes: 525318.3.peg.1861

4. Argininosuccinate Lyase, EC 4.3.2.1
   N(omega)-(L-Arginino)succinate <=> L-arginine + Fumarate  (cytoplasm)
   Genes: 525318.3.2520_26.peg or 525318.3.302_25.peg

5. Argininosuccinate Synthase, EC 6.3.4.5
   L-aspartate + ATP + L-citrulline => AMP + N(omega)-(L-Arginino)succinate + H+ + Diphosphate  (cytoplasm)
   Genes: 525318.3.2521_23.peg

6. Asparagine Synthase (Glutamine-Hydrolysing), EC 6.3.5.4
   L-aspartate + ATP + L-glutamine + H2O => AMP + L-asparagine + L-glutamate + H+ + Diphosphate  (cytoplasm)
   Genes: 525318.3.2322_11.peg

7. L-Asparagine Amidohydrolase / Cyanoamino Acid Metabolism / Nitrogen Metabolism Ec:3.5.1.1 Ec:3.5.1.38
   L-asparagine + H2O => L-aspartate + Ammonium  (cytoplasm)
   Genes: 525318.3.1560_15.peg

8. L-aspartase, EC 4.3.1.1
   L-aspartate => Fumarate + Ammonium  (cytoplasm)
   Genes: 525318.3.peg.1544 or 525318.3.peg.1683 or 525318.3.peg.855

9. Aspartate Transaminase, EC 2.6.1.1
   2-Oxoglutarate + L-aspartate <=> L-glutamate + Oxaloacetate  (cytoplasm)
   Genes: 525318.3.1584.peg or 525318.3.2111.peg or 525318.3.2698.peg or 525318.3.986.peg or 525318.3.995.peg

Subsystem: Alanine and aspartate metabolism